One subsystem of 1697787.0 (lanl/friendlyNets), a genome-scale metabolic model of Clostridia bacterium UC5.1-1D10: 6 reactions and 1 gene.
The model file names no subsystems; reactions are grouped by the subsystem or pathway that their identifiers have in BiGG, VMH, KEGG or MetaCyc, so a group may be only a fragment of its pathway.

1. Biotin:CoA ligase (AMP-forming), EC 6.2.1.11, 6.3.4.10, 6.3.4.11
   BIOT + ATP → PPi + Biotinyl-5-AMP  (cytosol)
   Genes: MCX7920790.1

2. Biotinyl-5'-AMP:apo-[carboxylase] ligase (AMP-forming), EC 6.3.4.10, 6.3.4.11, 6.3.4.15
   Biotinyl-5-AMP + Apo-[carboxylase] ⇌ AMP + H+ + Holo-[carboxylase]  (cytosol)
   Genes: MCX7920790.1

3. pimelyl-[acyl-carrier protein] methyl ester hydrolase, EC 3.1.1.85
   H2O + O-[S-(6-methoxycarbonylhexanoyl)pantetheine-4'-phosphoryl]-L-serine(1-) residue → Methanol + 7-Hydroxy-7-oxoheptanoyl-[acyl-carrier protein]  (cytosol)

4. RXN-11484, EC 2.3.1.47
   L-Alanine + H+ + 7-Hydroxy-7-oxoheptanoyl-[acyl-carrier protein] → CO2 + 8-Amino-7-oxononanoate + ACP  (cytosol)

5. S-Adenosyl-L-methionine:8-amino-7-oxononanoate aminotransferase, EC 2.6.1.62
   8-Amino-7-oxononanoate + S-Adenosyl-L-methionine → 7-8-Diaminononanoate + S-Adenosyl-4-methylthio-2-oxobutanoate  (cytosol)

6. 7,8-Diaminononanoate:carbon-dioxide cyclo-ligase, EC 6.3.3.3
   ATP + CO2 + 7-8-Diaminononanoate → Dethiobiotin + ADP + Phosphate + 3 H+  (cytosol)

Subsystem: Biotin metabolism